Fructose and mannose metabolism in an organism or community that the file does not name
Subsystem of NP_bin_55_pep (JianfengLiu1/Biohydrogen_GEMs_iMeta), a genome-scale metabolic model of an organism or community that the file does not name. It holds 5 reactions and 3 genes.
The model file names no subsystems; reactions are grouped by the subsystem or pathway that their identifiers have in BiGG, VMH, KEGG or MetaCyc, so a group may be only a fragment of its pathway.

- ATP + D-Galactose → ADP + D-Galactose 6-phosphate + H+ in the cytosol. A6PAG, no gene assigned.
- CTP + D-Fructose 6-phosphate → CDP + D-Fructose 1,6-bisphosphate + H+ in the cytosol. CD6P, encoded by NP_bin_55_GM001150.
- D-Fructose 6-phosphate + ITP → D-Fructose 1,6-bisphosphate + H+ + IDP in the cytosol. ID6P, encoded by NP_bin_55_GM001150.
- GTP + H+ + D-Mannose 1-phosphate → GDP-D-mannose + Diphosphate in the cytosol. Mannose 1 phosphate guanylyltransferase (EC 2.7.7.13), encoded by NP_bin_55_GM000521 or NP_bin_55_GM001292.
- D-Fructose 6-phosphate + UTP → D-Fructose 1,6-bisphosphate + H+ + UDP in the cytosol. UTP:D-fructose-6-phosphate 1-phosphotransferase EC:2.7.1.11, encoded by NP_bin_55_GM001150.

Genes: NP_bin_55_GM001150, NP_bin_55_GM000521, NP_bin_55_GM001292